One subsystem of AGORA2 Escherichia coli 5 0959, a genome-scale metabolic model of Escherichia coli 5 0959, version 2.01: 35 reactions and 41 genes.

1. 3-hydroxycinnamate hydroxylase, EC 1.14.13.-
   3-hydroxycinnamic acid + H+ + NADH + O2 → 2,3-dihydroxicinnamic acid + H2O + NAD+  (cytosol)
   Genes: EC50959_RS14320

2. 2,3-dihydroxycinnamate 1,2-dioxygenase, EC 1.13.11.16
   2,3-dihydroxicinnamic acid + O2 → H+ + 2-hydroxy-6-ketononatrienedioate  (cytosol)
   Genes: EC50959_RS14315

3. 2-hydroxy-6-ketononotrienedioate hydrolase, EC 3.7.1.14
   H2O + 2-hydroxy-6-ketononatrienedioate → Fumarate + H+ + 2-Oxopent-4-enoate  (cytosol)
   Genes: EC50959_RS14310

4. 2-oxopent-4-enoate hydratase, EC 4.2.1.80
   H2O + 2-Oxopent-4-enoate → 4-Hydroxy-2-oxopentanoate  (cytosol)
   Genes: EC50959_RS14305 or WP_000160734.1

5. 4-hydroxy-2-oxopentanoate aldolase, EC 4.1.3.39
   4-Hydroxy-2-oxopentanoate → Acetaldehyde + Pyruvate  (cytosol)
   Genes: (WP_001013519.1 or EC50959_RS14295) or (WP_001013519.1 or EC50959_RS14295)

6. 3-(3-hydroxy-phenyl)propionate hydroxylase, EC 1.14.13.-
   3-(3-hydroxy-phenyl)propionate + H+ + NADH + O2 → 3-(2,3-Dihydroxyphenyl)propanoate + H2O + NAD+  (cytosol)
   Genes: EC50959_RS14320

7. 2,3-dihydroxypheylpropionate 1,2-dioxygenase, EC 1.13.11.16
   3-(2,3-Dihydroxyphenyl)propanoate + O2 → H+ + 2-Hydroxy-6-oxonona-2,4-diene-1,9-dioate  (cytosol)
   Genes: EC50959_RS14315

8. 2-hydroxy-6-ketonona-2,4-dienedioic acid hydrolase, EC 3.7.1.-
   H2O + 2-Hydroxy-6-oxonona-2,4-diene-1,9-dioate → H+ + 2-Oxopent-4-enoate + Succinate  (cytosol)
   Genes: EC50959_RS14310

9. Cinnamate dioxygenase, EC 1.14.12.19, 1.14.12.-
   trans-Cinnamate + H+ + NADH + O2 → cis-3-(3-carboxyethenyl)-3,5-cyclohexadiene-1,2-diol + NAD+  (cytosol)
   Genes: EC50959_RS08530 or EC50959_RS08535

10. 2,3-dihydroxycinnamate dehydrogenase, EC 1.3.1.87
   cis-3-(3-carboxyethenyl)-3,5-cyclohexadiene-1,2-diol + NAD+ → 2,3-dihydroxicinnamic acid + H+ + NADH  (cytosol)
   Genes: EC50959_RS08545

11. 3-deoxy-D-arabino-heptulosonate 7-phosphate synthetase, EC 4.1.2.15
   D-Erythrose 4-phosphate + H2O + Phosphoenolpyruvate → 2-Dehydro-3-deoxy-D-arabino-heptonate 7-phosphate + phosphate  (cytosol)
   Genes: (EC50959_RS08830 or EC50959_RS12355 or EC50959_RS03920) and unknown genes

12. 3-dehydroquinate synthase, EC 4.2.3.4
   2-Dehydro-3-deoxy-D-arabino-heptonate 7-phosphate → 3-Dehydroquinate + phosphate  (cytosol)
   Genes: WP_000439846.1 or EC50959_RS20115

13. 3-dehydroquinate dehydratase, irreversible, EC 4.2.1.10
   3-Dehydroquinate → 3-Dehydroshikimate + H2O  (cytosol)
   Genes: EC50959_RS03855

14. shikimate dehydrogenase, EC 1.1.1.25
   3-Dehydroshikimate + H+ + NADPH ⇌ NADP+ + Shikimate  (cytosol)
   Genes: EC50959_RS19650 or EC50959_RS03850 or WP_000451234.1 or WP_000383460.1

15. shikimate:NAD+ 3-oxidoreductase
   NAD+ + Shikimate ⇌ 3-Dehydroshikimate + H+ + NADH  (cytosol)
   Genes: WP_000383460.1

16. shikimate kinase, EC 2.7.1.71
   ATP + Shikimate → ADP + H+ + Shikimate 5-phosphate  (cytosol)
   Genes: 869684.5.1110_1.peg

17. 3-phosphoshikimate 1-carboxyvinyltransferase, EC 2.5.1.19
   Phosphoenolpyruvate + Shikimate 5-phosphate ⇌ 5-O-(1-Carboxyvinyl)-3-phosphoshikimate + phosphate  (cytosol)
   Genes: 869684.5.2933_6.peg

18. chorismate synthase, EC 4.2.3.5
   5-O-(1-Carboxyvinyl)-3-phosphoshikimate → chorismate + phosphate  (cytosol)
   Genes: 869684.5.3896_9.peg

19. chorismate mutase, EC 5.4.99.5
   chorismate → Prephenate  (cytosol)
   Genes: 869684.5.2461_10.peg or 869684.5.3558_10_23.peg or 869684.5.3559_10_13.peg

20. L-arogenate aminotransferase
   L-Arogenate + 2-Oxoglutarate ⇌ L-glutamate + Prephenate  (cytosol)
   Genes: EC50959_RS18670 or WP_001301395.1

21. 3,4-Dihydroxy-L-phenylalanine:2-oxoglutarate aminotransferase
   2 L-dopa + 2 2-Oxoglutarate ⇌ 2 3-(4-hydroxyphenyl)pyruvate + 2 L-glutamate + O2  (cytosol)
   Genes: WP_000057127.1

22. Phenylalanine Transaminase, EC 2.6.1.1, 2.6.1.42, 2.6.1.5, 2.6.1.57, 2.6.1.58, 2.6.1.9
   2-Oxoglutarate + L-phenylalanine ⇌ L-glutamate + keto-phenylpyruvate  (cytosol)
   Genes: 869684.5.2953_21.peg or 869684.5.3088_16.peg or 869684.5.3280_21.peg or 869684.5.4205_20.peg or 869684.5.4892_21.peg

23. Phenylpyruvate:Oxygen Oxidoreductase (Hydroxylating, Decarboxylating), EC 1.13.11.27
   O2 + keto-phenylpyruvate → 2-Hydroxyphenylacetate + CO2  (cytosol)
   Genes: EC50959_RS09570 or EC50959_RS09570

24. L-arogenate:2-oxoglutarate aminotransferase, EC 2.6.1.57
   L-Arogenate + Oxaloacetate ⇌ L-aspartate + Prephenate  (cytosol)
   Genes: 869684.5.2953_21.peg or 869684.5.3088_16.peg or 869684.5.3280_21.peg or 869684.5.4205_20.peg or 869684.5.4892_21.peg

25. prephenate dehydratase, EC 4.2.1.51
   H+ + Prephenate → CO2 + H2O + keto-phenylpyruvate  (cytosol)
   Genes: 869684.5.3559_10_13.peg

26. L-quinate:NADP+ 3-oxidoreductase
   NADP+ + Quinate ⇌ 3-Dehydroquinate + H+ + NADPH  (cytosol)
   Genes: WP_000383460.1

27. Quinate:NAD+ 5-oxidoreductase
   NAD+ + Quinate ⇌ 3-Dehydroquinate + H+ + NADH  (cytosol)
   Genes: WP_000383460.1

28. Melilotate 3-monooxygenase, EC 1.14.13.4
   H+ + Melilotate + NADH + O2 → 3-(2,3-Dihydroxyphenyl)propanoate + H2O + NAD+  (cytosol)
   Genes: EC50959_RS14320

29. L-Phenylalanine Carboxy-Lyase, EC 4.1.1.28, 4.1.1.53
   H+ + L-phenylalanine → CO2 + 2-phenylethanamine  (cytosol)
   Genes: WP_001005579.1 or EC50959_RS22945

30. Phenylpropanoate Dioxygenase, EC 1.14.12.19
   H+ + NADH + O2 + Phenylpropanoate → cis-3-(3-carboxyethyl)-3,5-cyclohexadiene-1,2-diol + NAD+  (cytosol)
   Genes: EC50959_RS08530 or EC50959_RS08535 or (EC50959_RS08550 and EC50959_RS08540)

31. 2,3-dihydroxyphenylpropionate dehydrogenase, EC 1.3.1.87
   cis-3-(3-carboxyethyl)-3,5-cyclohexadiene-1,2-diol + NAD+ → 3-(2,3-Dihydroxyphenyl)propanoate + H+ + NADH  (cytosol)
   Genes: EC50959_RS08545

32. Phenylacetaldehyde:NAD+ Oxidoreductase Phenylalanine Metabolism Styrene Degradation, EC 1.2.1.5
   H2O + NAD+ + phenylacetaldehyde → 2 H+ + NADH + phenylacetate  (cytosol)
   Genes: EC50959_RS02430

33. Phenylacetate Coenzyme A Ligase, EC 6.2.1.30
   ATP + CoA + phenylacetate → AMP + phenylacetyl-CoA(4-) + Diphosphate  (cytosol)
   Genes: EC50959_RS02495

34. predicted multicomponent oxygenase/reductase subunit for phenylacetic acid degradation, EC 1.14.13.149
   H2O + O2 + phenylacetyl-CoA(4-) → cis-dihydrodiol derivative of phenylacetyl-CoA  (cytosol)

35. Beta-ketoadipyl-CoA thiolase, EC 2.3.1.16
   CoA + cis-dihydrodiol derivative of phenylacetyl-CoA + H2O → Acetyl-CoA + 3-hydroxyadipyl-CoA  (cytosol)

Genes: EC50959_RS14320, 869684.5.2461_10.peg, 869684.5.3558_10_23.peg, 869684.5.3559_10_13.peg, 869684.5.3896_9.peg, EC50959_RS08530, EC50959_RS08535, EC50959_RS08830, EC50959_RS12355, EC50959_RS03920, EC50959_RS08545, EC50959_RS14315, WP_000057127.1, WP_000439846.1, EC50959_RS20115, EC50959_RS03855, EC50959_RS14310, WP_001013519.1, EC50959_RS14295, EC50959_RS18670, WP_001301395.1, 869684.5.2953_21.peg, 869684.5.3088_16.peg, 869684.5.3280_21.peg, 869684.5.4205_20.peg, 869684.5.4892_21.peg, EC50959_RS14305, WP_000160734.1, EC50959_RS02495, WP_001005579.1, EC50959_RS22945, EC50959_RS09570, EC50959_RS08550, EC50959_RS08540, 869684.5.2933_6.peg, WP_000383460.1, EC50959_RS19650, EC50959_RS03850, WP_000451234.1, 869684.5.1110_1.peg, EC50959_RS02430

Subsystem: Phenylalanine metabolism